Streptomycin biosynthesis in Ligilactobacillus ruminis ATCC 27782
Subsystem of Lactobacillus ruminis ATCC 27782 (Tjmoutinho/Lactobacillus), a genome-scale metabolic model of Ligilactobacillus ruminis ATCC 27782. It holds 7 reactions and 9 genes.
The model file names no subsystems; reactions are grouped by the subsystem or pathway that their identifiers have in BiGG, VMH, KEGG or MetaCyc, so a group may be only a fragment of its pathway.

reaction | equation | compartment | EC | gene rule | PMID
rxn01675_c: dTTP:alpha-D-glucose-1-phosphate thymidylyltransferase | Glucose-1-phosphate + TTP <-> PPi + dTDPglucose | cytosol | 2.7.7.24 | 1069534_._5_._peg_._128 | -
rxn01997_c: dTDPglucose 4,6-hydro-lyase | dTDPglucose -> H2O + dTDP-4-oxo-6-deoxy-D-glucose | cytosol | 4.2.1.46 | 1069534_._5_._peg_._129 or 1069534_._5_._peg_._169 | -
rxn02000_c: dTDP-4-dehydro-6-deoxy-D-glucose 3,5-epimerase | dTDP-4-oxo-6-deoxy-D-glucose <-> dTDP-4-oxo-L-rhamnose | cytosol | 5.1.3.13 | 1069534_._5_._peg_._131 | -
rxn02003_c: dTDP-6-deoxy-L-mannose:NADP+ 4-oxidoreductase | NADP + dTDP-rhamnose <-> NADPH + H+ + dTDP-4-oxo-L-rhamnose | cytosol | 1.1.1.133 | 1069534_._5_._peg_._130 or 1069534_._5_._peg_._130 | -
rxn00883_c: 1D-myo-Inositol 3-phosphate phosphohydrolase | H2O + Inositol 3-phosphate -> Phosphate + L-Inositol | cytosol | 3.1.3.25 | 1069534_._5_._peg_._1362 | -
rxn01593_c: ATP:streptomycin 6-phosphotransferase | ATP + Streptomycin <-> ADP + Streptomycin 6-phosphate | cytosol | 2.7.1.72 | 1069534_._5_._peg_._1227 or 1069534_._5_._peg_._65 | -
rxn00216_c: ATP:D-glucose 6-phosphotransferase | ATP + D-Glucose <-> ADP + H+ + D-glucose-6-phosphate | cytosol | 2.7.1.1, 2.7.1.2 | 1069534_._5_._peg_._1327 | -